alpha-Linolenic acid metabolism - Halomonas sp. KO116
KEGG pathway hak00592
Organism: Halomonas sp. KO116 (Prokaryotes > Bacteria > other Gammaproteobacteria > Halomonas)
Derived from the reference map by orthology, which does not show that the pathway is active here.
Class: Metabolism > Lipid metabolism

## Reactions
- 3-Oxo-OPC8-CoA => OPC6-CoA. OPC6-CoA + Acetyl-CoA <=> CoA + 3-Oxo-OPC8-CoA (R07891, EC 2.3.1.16). Catalysed by acetyl-CoA acyltransferase: KO116_01770.
- 3-Oxo-OPC6-CoA => OPC4-CoA. OPC4-CoA + Acetyl-CoA <=> CoA + 3-Oxo-OPC6-CoA (R07895, EC 2.3.1.16). Catalysed by acetyl-CoA acyltransferase: KO116_01770.
- 3-Oxo-OPC4-CoA => (+)-7-Isojasmonic acid CoA. (+)-7-Isojasmonic acid CoA + Acetyl-CoA <=> CoA + 3-Oxo-OPC4-CoA (R07899, EC 2.3.1.16). Catalysed by acetyl-CoA acyltransferase: KO116_01770.
- Phosphatidylcholine => (9Z,12Z,15Z)-Octadecatrienoic acid. Phosphatidylcholine + H2O <=> 1-Acyl-sn-glycero-3-phosphocholine + (9Z,12Z,15Z)-Octadecatrienoic acid (R07859, EC 3.1.1.4). Catalysed by phospholipase A1/A2: KO116_01707.
- Phosphatidylcholine => (9Z,12Z,15Z)-Octadecatrienoic acid. Phosphatidylcholine + H2O <=> 2-Acyl-sn-glycero-3-phosphocholine + (9Z,12Z,15Z)-Octadecatrienoic acid (R07860, EC 3.1.1.32). Catalysed by phospholipase A1/A2: KO116_01707.
